One subsystem of MethanosarcinaBarkeri.mdl (vicru93/Community-scale-metabolic-modelling-in-AD), a genome-scale metabolic model of an organism or community that the file does not name: 6 reactions and 1 gene.
The model file names no subsystems; reactions are grouped by the subsystem or pathway that their identifiers have in BiGG, VMH, KEGG or MetaCyc, so a group may be only a fragment of its pathway.

reaction | equation | compartment | EC | gene rule | PMID
Acetyl-phosphate:L-lysine N6-acetyltransferase | L-Lysine + Acetylphosphate → Phosphate + H+ + N6-Acetyl-L-lysine | cytosol | 2.3.1.32 | - | -
N6-Acetyl-L-lysine:2-oxoglutarate aminotransferase | N6-Acetyl-L-lysine + 2-Oxoglutarate → 2-Oxo-6-acetamidocaproate + L-Glutamate | cytosol | 2.6.1.-, 2.6.1.65 | - | -
6-Acetamido-2-oxohexanoate amidohydrolase | H2O + 2-Oxo-6-acetamidocaproate → Acetate + 2-Oxo-6-aminocaproate | cytosol | 3.5.1.17 | - | -
6-Amino-2-oxohexanoate cyclation | 2-Oxo-6-aminocaproate → H2O + H+ + delta1-Piperideine-2-carboxylate | cytosol | - | - | -
5-Aminopentanoate:2-oxoglutarate aminotransferase | 2-Oxoglutarate + 5-Aminopentanoate → L-Glutamate + 5-Oxopentanoate | cytosol | 2.6.1.48 | - | -
glutarate-semialdehyde:NAD+ oxidoreductase | H2O + NAD + 5-Oxopentanoate → NADH + 2 H+ + Glutarate | cytosol | 1.2.1.20 | MethanosarcinaBarkeri.CDS.501 | -

Subsystem: Lysine degradation